Gut microbiome atlas model msp_0206: Exchange and demand reactions
Organism: Butyrivibrio crossotus (metagenomic species pangenome msp_0206)
136 reactions.

Boundary reactions, boundary, both ways: Cl-; Cu2+; Mg; Ca2+; H2O; H2; Fe2+; fe3; L-Alanine; L-Arginine; L-Asparagine; L-Aspartate; L-Cysteine; L-Glutamate; L-Glutamine; L-Histidine; L-Isoleucine; L-Leucine; L-Lysine; L-Methionine; L-Phenylalanine; L-Threonine; L-Tryptophan; L-Tyrosine; L-Valine; Glycine; L-Proline; Mn2+; Co2+; Folate; H+; Zn2+; L-Serine.

Boundary reactions, boundary, closed by default: Sulfate; NH3; Nitrite; O2; D-Glucose; H2S; Amylotriose; BIOT; Cytidine; Cytosine; D-Alanine; Deoxyguanosine; Deoxyinosine; Deoxyuridine; D-Ribose; D-Serine; GLUM; Glycerol; GSH; Guanine; Homocysteine; L-Inositol; Ornithine; PPi; XAN; 5'-Deoxyadenosine; Carnosine; Citrate; Cys-Gly; Glycolaldehyde; Maltohexaose; Methanol; N-Acetyl-D-glucosamine; PM; Putrescine; Spermidine; Sucrose; Taurine; Thiamin; TRHL; Oxidized glutathione; Adenine; Nicotinamide; 4-Hydroxybenzoate; D-Glutamate; Nitrate; N-Acetyl-D-mannosamine; Siroheme; Menaquinone 7; 2-Demethylmenaquinone 8; Menaquinone 8; Ubiquinone-8; ABEE; Neu5Ac; Nicotinamide ribonucleotide; 1,2-Diacyl-sn-glycerol dioctadecanoyl; D-Fructose; D-Mannitol; L-Fucose; Arabinan; Linolenate; Amylose; Linoleate; H2O2; Sulfite.

Boundary reactions, boundary, leaves the system: Biomass; Butyrate; D-Lactate; Ethanol; Formate; L-Lactate; Propionate; CO2; Acetate; Succinate; (S,S)-2,3-Butanediol; Acetaldehyde; Choline; Acetoacetate; Formaldehyde; Fumarate; indol; Isovaleric acid.

Boundary reactions, boundary, enters the system: Phosphate; Adenosine; AMP; Deoxyadenosine; Deoxycytidine; Heme; HYXN; Inosine; LACT; L-Arabinose; Maltose; Niacin; Pyridoxal; Riboflavin; Thymidine; Uracil; Uridine; PAN; beta D-Galactose; Starch.